Transport, Inner Membrane in an organism or community that the file does not name (part 1 of 2)
Subsystem of SRR9220655.asm1 (Gibbons-Lab/2021_microbiome_course_data), a genome-scale metabolic model of an organism or community that the file does not name. It holds 173 reactions and 123 genes.
The model file names no subsystems; reactions are grouped by the subsystem or pathway that their identifiers have in BiGG, VMH, KEGG or MetaCyc, so a group may be only a fragment of its pathway.

1. 1,2 diacylglycerol transport via flipping (periplasm to cytoplasm, n-C14:0) (12DGR140tipp)
   1,2-Diacyl-sn-glycerol (ditetradecanoyl, n-C14:0) [periplasm] => 1,2-Diacyl-sn-glycerol (ditetradecanoyl, n-C14:0) [cytosol]

2. 1,2 diacylglycerol transport via flipping (periplasm to cytoplasm, n-C14:1) (12DGR141tipp)
   1,2-Diacyl-sn-glycerol (ditetradec-7-enoyl, n-C14:1) [periplasm] => 1,2-Diacyl-sn-glycerol (ditetradec-7-enoyl, n-C14:1) [cytosol]

3. 1,2 diacylglycerol transport via flipping (periplasm to cytoplasm, n-C16:0) (12DGR160tipp)
   1,2-Diacyl-sn-glycerol (dihexadecanoyl, n-C16:0) [periplasm] => 1,2-Diacyl-sn-glycerol (dihexadecanoyl, n-C16:0) [cytosol]

4. 1,2 diacylglycerol transport via flipping (periplasm to cytoplasm, n-C16:1) (12DGR161tipp)
   1,2-Diacyl-sn-glycerol (dihexadec-9-enoyl, n-C16:1) [periplasm] => 1,2-Diacyl-sn-glycerol (dihexadec-9-enoyl, n-C16:1) [cytosol]

5. 1,2 diacylglycerol transport via flipping (periplasm to cytoplasm, n-C18:0) (12DGR180tipp)
   1,2-Diacyl-sn-glycerol (dioctadecanoyl, n-C18:0) [periplasm] => 1,2-Diacyl-sn-glycerol (dioctadecanoyl, n-C18:0) [cytosol]

6. 1,2 diacylglycerol transport via flipping (periplasm to cytoplasm, n-C18:1) (12DGR181tipp)
   1,2-Diacyl-sn-glycerol (dioctadec-11-enoyl, n-C18:1) [periplasm] => 1,2-Diacyl-sn-glycerol (dioctadec-11-enoyl, n-C18:1) [cytosol]

7. 2-Acyl-sn-glycero-3-phosphatidate (n-C12:0) transporter via facilitated diffusion (periplasm) (2AGPA120tipp)
   2-dodecanoyl-sn-glycerol 3-phosphate [periplasm] => 2-dodecanoyl-sn-glycerol 3-phosphate [cytosol]

8. 2-Acyl-sn-glycero-3-phosphoethanolamine (n-C12:0) transporter via facilitated diffusion (periplasm) (2AGPE120tipp)
   2-Acyl-sn-glycero-3-phosphoethanolamine (n-C12:0) [periplasm] => 2-Acyl-sn-glycero-3-phosphoethanolamine (n-C12:0) [cytosol]

9. 2-Acyl-sn-glycero-3-phosphoethanolamine (n-C14:1) transporter via facilitated diffusion (periplasm) (2AGPE141tipp)
   2-Acyl-sn-glycero-3-phosphoethanolamine (n-C14:1) [periplasm] => 2-Acyl-sn-glycero-3-phosphoethanolamine (n-C14:1) [cytosol]

10. N-Acetyl-D-glucosamine transport via PEP:Pyr PTS  (periplasm) (ACGAptspp)
   N-Acetyl-D-glucosamine [periplasm] + Phosphoenolpyruvate [cytosol] => N-Acetyl-D-glucosamine 6-phosphate [cytosol] + Pyruvate [cytosol]
   Genes: (k141_20_23 and k141_36_123) or (k141_20_23 and k141_20_24 and k141_36_123)

11. N-acetyl-D-mannosamine transport via PTS  (periplasm) (ACMANAptspp)
   N-Acetyl-D-mannosamine [periplasm] + Phosphoenolpyruvate [cytosol] => N-Acetyl-D-mannosamine 6-phosphate [cytosol] + Pyruvate [cytosol]
   Genes: (k141_20_23 and k141_28_29 and k141_28_30 and k141_28_31) or (k141_20_23 and k141_20_24 and k141_28_29 and k141_28_30 and k141_28_31)

12. N-acetylmuramate transport via PEP:Pyr PTS (periplasm) (ACMUMptspp)
   N-Acetylmuramate [periplasm] + Phosphoenolpyruvate [cytosol] => N-acetylmuramate 6-phosphate [cytosol] + Pyruvate [cytosol]
   Genes: (k141_20_23 and k141_20_24) or (k141_20_23 and k141_20_24 and k141_32_30)

13. Adenine transport via proton symport (reversible) (periplasm) (ADEt2rpp)
   Adenine [periplasm] + H+ [periplasm] => Adenine [cytosol] + H+ [cytosol]
   Genes: k141_15_67 or k141_50_27

14. Adenosine transport in via proton symport (periplasm) (ADNt2pp)
   Adenosine [periplasm] + H+ [periplasm] => Adenosine [cytosol] + H+ [cytosol]
   Genes: k141_26_148

15. D-alanyl-D-alanine (DalaDala) transport via ABC system (periplasm) (ALAALAabcpp)
   D-Alanyl-D-alanine [periplasm] + ATP [cytosol] + H2O [cytosol] => ADP [cytosol] + D-Alanyl-D-alanine [cytosol] + H+ [cytosol] + Phosphate [cytosol]
   Genes: k141_28_94 or (k141_1_39 and k141_1_40 and k141_36_70) or (k141_1_36 and k141_1_39 and k141_36_70 and k141_36_71) or (k141_1_38 and k141_1_39 and k141_1_41 and k141_36_71) or (k141_1_38 and k141_1_39 and k141_36_70 and k141_36_71) or (k141_1_36 and k141_1_38 and k141_1_39 and k141_1_40 and k141_36_70) or (k141_1_36 and k141_1_38 and k141_1_39 and k141_36_70 and k141_36_71)

16. D-allose transport via ABC system (periplasm) (ALLabcpp)
   D-Allose [periplasm] + ATP [cytosol] + H2O [cytosol] => ADP [cytosol] + D-Allose [cytosol] + H+ [cytosol] + Phosphate [cytosol]
   Genes: k141_36_137

17. Arbutin transport via PEP:Pyr PTS (periplasm) (ARBTptspp)
   Arbutin [periplasm] + Phosphoenolpyruvate [cytosol] => Arbutin 6-phosphate [cytosol] + Pyruvate [cytosol]
   Genes: (k141_20_23 and k141_20_24 and k141_3_246) or (k141_20_23 and k141_20_24 and k141_47_184)

18. L-arginine transport via ABC system (periplasm) (ARGabcpp), EC 3.6.3.21
   L-Arginine [periplasm] + ATP [cytosol] + H2O [cytosol] => ADP [cytosol] + L-Arginine [cytosol] + H+ [cytosol] + Phosphate [cytosol]
   Genes: k141_1_30 or k141_36_17 or (k141_13_2 and k141_13_3) or (k141_13_2 and k141_20_43) or (k141_1_30 and k141_34_94) or (k141_26_10 and k141_36_17) or (k141_26_8 and k141_36_16)

19. Arginine/ornithine antiporter (periplasm) (ARGORNt7pp)
   L-Arginine [periplasm] + Ornithine [cytosol] <=> L-Arginine [cytosol] + Ornithine [periplasm]
   Genes: k141_32_33

20. Ornithine transport via ABC system (periplasm) (ORNabcpp), EC 3.6.3.21
   ATP [cytosol] + H2O [cytosol] + Ornithine [periplasm] => ADP [cytosol] + H+ [cytosol] + Ornithine [cytosol] + Phosphate [cytosol]
   Genes: k141_36_17 or (k141_26_10 and k141_36_17) or (k141_26_8 and k141_36_16) or (k141_1_29 and k141_1_30 and k141_20_43 and k141_36_16)

21. L lysine transport in via proton symport  periplasm (ARGt2pp)
   L-Arginine [periplasm] + H+ [periplasm] => L-Arginine [cytosol] + H+ [cytosol]
   Genes: k141_11_63

22. L-asparagine reversible transport via proton symport (periplasm) (ASNt2rpp)
   L-Asparagine [periplasm] + H+ [periplasm] => L-Asparagine [cytosol] + H+ [cytosol]
   Genes: k141_15_58

23. L-aspartate transport via ABC system (periplasm) (ASPabcpp), EC 3.6.3.21
   L-Aspartate [periplasm] + ATP [cytosol] + H2O [cytosol] => ADP [cytosol] + L-Aspartate [cytosol] + H+ [cytosol] + Phosphate [cytosol]
   Genes: (k141_13_2 and k141_20_43) or (k141_26_7 and k141_26_9) or (k141_26_10 and k141_26_7 and k141_26_9)

24. L-aspartate uptake via facillitated diffusion (ASPtpp)
   L-Aspartate [periplasm] <=> L-Aspartate [cytosol]
   Genes: k141_28_21

25. L-aspartate transport in via proton symport (periplasm) (ASPt2pp)
   L-Aspartate [periplasm] + H+ [periplasm] => L-Aspartate [cytosol] + H+ [cytosol]
   Genes: k141_15_128

26. Beta-alanine transport in via proton symport (periplasm) (BALAt2pp)
   Beta-Alanine [periplasm] + H+ [periplasm] => Beta-Alanine [cytosol] + H+ [cytosol]
   Genes: k141_11_41 or k141_36_18

27. Calcium transport via ABC system (periplasm) (CA2abcpp), EC 3.6.3.8
   ATP [cytosol] + Calcium [periplasm] + H2O [cytosol] => ADP [cytosol] + Calcium [cytosol] + H+ [cytosol] + Phosphate [cytosol]
   Genes: k141_32_9 or k141_42_58 or k141_50_16

28. Cellobiose transport via PEPPyr PTS (CELBpts)
   Cellobiose [extracellular space] + Phosphoenolpyruvate [cytosol] => 6-Phospho-beta-D-glucosyl-(1,4)-D-glucose [cytosol] + Pyruvate [cytosol]
   Genes: (k141_20_23 and k141_20_24) or (k141_15_21 and k141_20_24 and k141_9_146) or (k141_20_23 and k141_20_24 and k141_3_246) or (k141_20_23 and k141_20_24 and k141_9_106) or (k141_20_23 and k141_20_24 and k141_28_69 and k141_9_106) or (k141_15_21 and k141_15_40 and k141_15_42 and k141_20_23 and k141_20_24) or (k141_15_21 and k141_20_23 and k141_20_24 and k141_27_22 and k141_28_69) or (k141_15_41 and k141_20_23 and k141_20_24 and k141_28_69 and k141_9_106)

29. L-Cysteinylglycine (Cys-Gly) transport via ABC system (periplasm) (CGLYabcpp)
   ATP [cytosol] + Cys Gly [periplasm] + H2O [cytosol] => ADP [cytosol] + Cys Gly [cytosol] + H+ [cytosol] + Phosphate [cytosol]
   Genes: (k141_1_39 and k141_1_40 and k141_36_70) or (k141_1_36 and k141_1_39 and k141_36_70 and k141_36_71) or (k141_1_38 and k141_1_39 and k141_1_41 and k141_36_71) or (k141_1_38 and k141_1_39 and k141_36_70 and k141_36_71) or (k141_1_36 and k141_1_38 and k141_1_39 and k141_1_40 and k141_36_70) or (k141_1_36 and k141_1_38 and k141_1_39 and k141_36_70 and k141_36_71)

30. Chitobiose transport via PEP:Pyr PTS (periplasm) (CHTBSptspp)
   N,N'-diacetylchitobiose [periplasm] + Phosphoenolpyruvate [cytosol] => Diacetylchitobiose-6-phosphate [cytosol] + Pyruvate [cytosol]
   Genes: k141_20_24 or (k141_15_21 and k141_15_40 and k141_15_42 and k141_20_23 and k141_20_24)

31. CO2 transporter via diffusion (periplasm) (CO2tpp)
   CO2 [periplasm] <=> CO2 [cytosol]
   Genes: none (spontaneous)

32. Crotonobetaine transport via ABC system (periplasm) (CTBTabcpp)
   ATP [cytosol] + Crotonobetaine [periplasm] + H2O [cytosol] => ADP [cytosol] + Crotonobetaine [cytosol] + H+ [cytosol] + Phosphate [cytosol]
   Genes: k141_3_121 and k141_3_122

33. Cronobetaine outward transport (H+ antiport) (CTBTt2rpp)
   Crotonobetaine [periplasm] + H+ [periplasm] <=> Crotonobetaine [cytosol] + H+ [cytosol]
   Genes: k141_3_242

34. Copper transport via ABC system (periplasm) (CUabcpp), EC 3.6.3.4
   ATP [cytosol] + Copper [periplasm] + H2O [cytosol] => ADP [cytosol] + Copper [cytosol] + H+ [cytosol] + Phosphate [cytosol]
   Genes: k141_47_135 or (k141_34_41 and k141_34_42)

35. Cytidine transport in via proton symport (periplasm) (CYTDt2pp)
   Cytidine [periplasm] + H+ [periplasm] => Cytidine [cytosol] + H+ [cytosol]
   Genes: k141_26_148

36. Deoxyadenosine transport in via proton symport (periplasm) (DADNt2pp)
   Deoxyadenosine [periplasm] + H+ [periplasm] => Deoxyadenosine [cytosol] + H+ [cytosol]
   Genes: k141_26_148

37. D-alanine transport in via proton symport (periplasm) (DALAt2pp)
   D-Alanine [periplasm] + H+ [periplasm] => D-Alanine [cytosol] + H+ [cytosol]
   Genes: k141_11_41 or k141_36_18

38. Deoxycytidine transport in via proton symport (periplasm) (DCYTt2pp)
   Deoxycytidine [periplasm] + H+ [periplasm] => Deoxycytidine [cytosol] + H+ [cytosol]
   Genes: k141_26_148

39. D-serine transport in via proton symport (periplasm) (DSERt2pp)
   H+ [periplasm] + D-Serine [periplasm] => H+ [cytosol] + D-Serine [cytosol]
   Genes: k141_11_41 or k141_36_18

40. Deoxyuridine transport in via proton symport (periplasm) (DURIt2pp)
   Deoxyuridine [periplasm] + H+ [periplasm] => Deoxyuridine [cytosol] + H+ [cytosol]
   Genes: k141_26_148

41. Ethanolamine transport in via proton symport (ETHAt2pp)
   Ethanolamine [periplasm] + H+ [periplasm] => Ethanolamine [cytosol] + H+ [cytosol]
   Genes: k141_11_63

42. Iron (III) transport via ABC system (GTP) (periplasm) (FE3Gabcpp)
   Iron (Fe3+) [periplasm] + GTP [cytosol] + H2O [cytosol] => Iron (Fe3+) [cytosol] + GDP [cytosol] + H+ [cytosol] + Phosphate [cytosol]
   Genes: k141_3_118

43. Enterochelin transport2 via ABC system periplasm (FEENTER2tpp)
   ATP [cytosol] + Enterochelin [cytosol] + H2O [cytosol] => ADP [cytosol] + Enterochelin [periplasm] + H+ [cytosol] + Phosphate [cytosol]
   Genes: k141_3_157 or k141_47_189

44. Fructose transport via PEP:Pyr PTS (f6p generating) (periplasm) (FRUpts2pp)
   D-Fructose [periplasm] + Phosphoenolpyruvate [cytosol] => D-Fructose 6-phosphate [cytosol] + Pyruvate [cytosol]
   Genes: (k141_20_23 and k141_28_29 and k141_28_30 and k141_28_31) or (k141_20_23 and k141_20_24 and k141_28_29 and k141_28_30 and k141_28_31)

45. D-fructose transport via PEP:Pyr PTS (periplasm) (FRUptspp)
   D-Fructose [periplasm] + Phosphoenolpyruvate [cytosol] => D-Fructose 1-phosphate [cytosol] + Pyruvate [cytosol]
   Genes: (k141_20_23 and k141_9_19) or (k141_20_24 and k141_9_19) or (k141_20_23 and k141_20_24 and k141_9_19)

46. Fumarate transport via diffusion in (periplasm) (FUMt1pp)
   Fumarate [periplasm] <=> Fumarate [cytosol]
   Genes: k141_28_21

47. Sn-glycerol-3-phosphocholine transport via ABC system (periplasm) (G3PCabcpp)
   ATP [cytosol] + Sn-Glycero-3-phosphocholine [periplasm] + H2O [cytosol] => ADP [cytosol] + Sn-Glycero-3-phosphocholine [cytosol] + H+ [cytosol] + Phosphate [cytosol]
   Genes: (k141_11_58 and k141_1_60) or (k141_11_56 and k141_11_58 and k141_1_60) or (k141_11_58 and k141_1_60 and k141_45_148)

48. Sn-glycerol-3-phosphoethanolamine transport via ABC system (periplasm) (G3PEabcpp)
   ATP [cytosol] + Sn-Glycero-3-phosphoethanolamine [periplasm] + H2O [cytosol] => ADP [cytosol] + Sn-Glycero-3-phosphoethanolamine [cytosol] + H+ [cytosol] + Phosphate [cytosol]
   Genes: (k141_11_58 and k141_1_60) or (k141_11_56 and k141_11_58 and k141_1_60) or (k141_11_58 and k141_1_60 and k141_45_148)

49. Sn-glycerol-3-phosphoglycerol transport via ABC system (periplasm) (G3PGabcpp)
   ATP [cytosol] + Glycerophosphoglycerol [periplasm] + H2O [cytosol] => ADP [cytosol] + Glycerophosphoglycerol [cytosol] + H+ [cytosol] + Phosphate [cytosol]
   Genes: (k141_11_58 and k141_1_60) or (k141_11_56 and k141_11_58 and k141_1_60) or (k141_11_58 and k141_1_60 and k141_45_148)

50. Sn-glycerol-3-phosphoethanolamine transport via ABC system (periplasm) (G3PIabcpp)
   ATP [cytosol] + Sn-Glycero-3-phospho-1-inositol [periplasm] + H2O [cytosol] => ADP [cytosol] + Sn-Glycero-3-phospho-1-inositol [cytosol] + H+ [cytosol] + Phosphate [cytosol]
   Genes: (k141_11_58 and k141_1_60) or (k141_11_56 and k141_11_58 and k141_1_60) or (k141_11_58 and k141_1_60 and k141_45_148)

51. Sn-glycerol-3-phosphoserine transport via ABC system (periplasm) (G3PSabcpp)
   ATP [cytosol] + Glycerophosphoserine [periplasm] + H2O [cytosol] => ADP [cytosol] + Glycerophosphoserine [cytosol] + H+ [cytosol] + Phosphate [cytosol]
   Genes: (k141_11_58 and k141_1_60) or (k141_11_56 and k141_11_58 and k141_1_60) or (k141_11_58 and k141_1_60 and k141_45_148)

52. D-galactose transport via ABC system (periplasm) (GALabcpp), EC 3.6.3.17
   ATP [cytosol] + D-Galactose [periplasm] + H2O [cytosol] => ADP [cytosol] + D-Galactose [cytosol] + H+ [cytosol] + Phosphate [cytosol]
   Genes: k141_36_136 or k141_36_137 or (k141_28_94 and k141_36_136) or (k141_36_136 and k141_3_236)

53. D-glucosamine transport via PEP:Pyr PTS (periplasm) (GAMptspp)
   D-Glucosamine [periplasm] + Phosphoenolpyruvate [cytosol] => D-Glucosamine 6-phosphate [cytosol] + Pyruvate [cytosol]
   Genes: (k141_20_23 and k141_28_29 and k141_28_30 and k141_28_31) or (k141_20_23 and k141_20_24 and k141_28_29 and k141_28_30 and k141_28_31)

54. D-glucose transport via ABC system (periplasm) (GLCabcpp), EC 3.6.3.17
   ATP [cytosol] + D-Glucose [periplasm] + H2O [cytosol] => ADP [cytosol] + D-Glucose [cytosol] + H+ [cytosol] + Phosphate [cytosol]
   Genes: k141_36_137 or (k141_1_60 and k141_45_149)

55. D-glucose transport via PEP:Pyr PTS (periplasm) (GLCptspp)
   D-Glucose [periplasm] + Phosphoenolpyruvate [cytosol] => D-Glucose 6-phosphate [cytosol] + Pyruvate [cytosol]
   Genes: k141_20_23 or (k141_20_23 and k141_20_24) or (k141_20_23 and k141_36_123) or (k141_17_16 and k141_20_23 and k141_20_24) or (k141_20_23 and k141_20_24 and k141_36_123) or (k141_20_23 and k141_28_29 and k141_28_30 and k141_28_31) or (k141_20_23 and k141_20_24 and k141_28_29 and k141_28_30 and k141_28_31)

56. L-glutamine transport via ABC system (periplasm) (GLNabcpp), EC 3.6.3.21
   ATP [cytosol] + L-Glutamine [periplasm] + H2O [cytosol] => ADP [cytosol] + L-Glutamine [cytosol] + H+ [cytosol] + Phosphate [cytosol]
   Genes: (k141_13_2 and k141_13_3) or (k141_13_2 and k141_13_3 and k141_36_16)

57. 4-aminobutyrate/glutamate antiport (periplasm) (GLUABUTt7pp)
   4-Aminobutanoate [cytosol] + L-Glutamate [periplasm] <=> 4-Aminobutanoate [periplasm] + L-Glutamate [cytosol]
   Genes: k141_32_22

58. L-glutamate transport via ABC system (periplasm) (GLUabcpp), EC 3.6.3.21
   ATP [cytosol] + L-Glutamate [periplasm] + H2O [cytosol] => ADP [cytosol] + L-Glutamate [cytosol] + H+ [cytosol] + Phosphate [cytosol]
   Genes: (k141_13_2 and k141_20_43) or (k141_26_7 and k141_26_9) or (k141_26_10 and k141_26_7 and k141_26_9)

59. L-glutamate transport via proton symport, reversible (periplasm) (GLUt2rpp)
   L-Glutamate [periplasm] + H+ [periplasm] => L-Glutamate [cytosol] + H+ [cytosol]
   Genes: k141_15_128 or k141_26_8

60. Na+/glutamate symport (periplasm) (GLUt4pp)
   L-Glutamate [periplasm] + Sodium [periplasm] => L-Glutamate [cytosol] + Sodium [cytosol]
   Genes: k141_26_8

61. Sn-Glycerol 3-phosphate transport via ABC system (periplasm) (GLYC3Pabcpp), EC 3.6.3.20
   ATP [cytosol] + Glycerol 3-phosphate [periplasm] + H2O [cytosol] => ADP [cytosol] + Glycerol 3-phosphate [cytosol] + H+ [cytosol] + Phosphate [cytosol]
   Genes: (k141_11_58 and k141_1_60) or (k141_11_56 and k141_11_58 and k141_1_60) or (k141_11_58 and k141_1_60 and k141_45_148)

62. Glycerol transport via channel (periplasm) (GLYCtpp)
   Glycerol [cytosol] <=> Glycerol [periplasm]
   Genes: k141_15_84 (can also be spontaneous)

63. Guanine transport in via proton symport (periplasm) (GUAt2pp)
   Guanine [periplasm] + H+ [periplasm] => Guanine [cytosol] + H+ [cytosol]
   Genes: k141_15_67 or k141_50_27

64. Guanine transport via diffusion (periplasm) (GUAtpp)
   Guanine [periplasm] <=> Guanine [cytosol]
   Genes: k141_15_67 or k141_50_27

65. H2O transport via diffusion (periplasm) (H2Otpp)
   H2O [periplasm] <=> H2O [cytosol]
   Genes: none (spontaneous)

66. Mercury  Hg2  transport via diffusion  periplasm to cytoplasm (HG2tppi)
   Mercury charged 2 [periplasm] => Mercury charged 2 [cytosol]

67. L-histidine transport via ABC system (periplasm) (HISabcpp), EC 3.6.3.21
   ATP [cytosol] + H2O [cytosol] + L-Histidine [periplasm] => ADP [cytosol] + H+ [cytosol] + L-Histidine [cytosol] + Phosphate [cytosol]
   Genes: k141_36_17 or (k141_13_2 and k141_20_43) or (k141_19_16 and k141_9_79) or (k141_26_10 and k141_36_17)

68. L-histidine reversible transport via proton symport (periplasm) (HISt2rpp)
   H+ [periplasm] + L-Histidine [periplasm] => H+ [cytosol] + L-Histidine [cytosol]
   Genes: k141_11_41 or k141_32_18 or k141_36_18

69. Hypoxanthine transport in via proton symport (periplasm) (HXANt2pp)
   H+ [periplasm] + Hypoxanthine [periplasm] => H+ [cytosol] + Hypoxanthine [cytosol]
   Genes: k141_15_67

70. Hypoxanthine transport (periplasm) (HYXNtpp)
   Hypoxanthine [periplasm] <=> Hypoxanthine [cytosol]
   Genes: k141_15_67

71. Inosine transport in via proton symport (periplasm) (INSt2pp)
   H+ [periplasm] + Inosine [periplasm] => H+ [cytosol] + Inosine [cytosol]
   Genes: k141_26_148

72. Lactose transport via proton aniport (periplasm) (LCTSt3ipp)
   H+ [periplasm] + Lactose [cytosol] => H+ [cytosol] + Lactose [periplasm]
   Genes: k141_11_49

73. L-lysine transport via ABC system (periplasm) (LYSabcpp), EC 3.6.3.21
   ATP [cytosol] + H2O [cytosol] + L-Lysine [periplasm] => ADP [cytosol] + H+ [cytosol] + L-Lysine [cytosol] + Phosphate [cytosol]
   Genes: k141_36_17 or (k141_13_2 and k141_13_3) or (k141_13_2 and k141_36_16) or (k141_26_10 and k141_36_17) or (k141_26_8 and k141_36_16) or (k141_1_29 and k141_1_30 and k141_20_43 and k141_36_16)

74. Maltohexaose transport via ABC system (periplasm) (MALTHXabcpp)
   ATP [cytosol] + H2O [cytosol] + Maltohexaose [periplasm] => ADP [cytosol] + H+ [cytosol] + Maltohexaose [cytosol] + Phosphate [cytosol]
   Genes: k141_1_60 and k141_26_178 and k141_27_143

75. Maltose transport via ABC system (periplasm) (MALTabcpp), EC 3.6.3.19
   ATP [cytosol] + H2O [cytosol] + Maltose [periplasm] => ADP [cytosol] + H+ [cytosol] + Maltose [cytosol] + Phosphate [cytosol]
   Genes: k141_1_60 and k141_26_178 and k141_27_143

76. Maltose transport via PEP:Pyr PTS (periplasm) (MALTptspp)
   Maltose [periplasm] + Phosphoenolpyruvate [cytosol] => Maltose 6'-phosphate [cytosol] + Pyruvate [cytosol]
   Genes: k141_20_23 or (k141_20_23 and k141_20_24) or (k141_17_16 and k141_20_23 and k141_20_24)

77. Malate transport via proton symport (2 H) (periplasm) (MALt2_2pp)
   2 H+ [periplasm] + L-Malate [periplasm] => 2 H+ [cytosol] + L-Malate [cytosol]
   Genes: k141_3_69

78. 2-O-alpha-mannosyl-D-glycerate transport via PEP:Pyr PTS (periplasm) (MANGLYCptspp)
   2(alpha-D-Mannosyl)-D-glycerate [periplasm] + Phosphoenolpyruvate [cytosol] => 2(alpha-D-Mannosyl-6-phosphate)-D-glycerate [cytosol] + Pyruvate [cytosol]
   Genes: k141_20_23 and k141_20_24 and k141_3_22

79. D-mannose transport via PEP:Pyr PTS (periplasm) (MANptspp)
   D-Mannose [periplasm] + Phosphoenolpyruvate [cytosol] => D-Mannose 6-phosphate [cytosol] + Pyruvate [cytosol]
   Genes: (k141_20_23 and k141_28_29 and k141_28_30 and k141_28_31) or (k141_20_23 and k141_20_24 and k141_28_29 and k141_28_30 and k141_28_31)

80. Manganese (Mn+2) transport in via proton symport (periplasm) (MNt2pp)
   H+ [periplasm] + Manganese [periplasm] => H+ [cytosol] + Manganese [cytosol]
   Genes: k141_47_191 or (k141_11_43 and k141_11_44)

81. Phosphatidate transport via ABC system (n-C12:0, periplasm) (PA120abcpp)
   ATP [cytosol] + H2O [cytosol] + 1,2-didodecanoyl-sn-glycerol 3-phosphate [cytosol] => ADP [cytosol] + H+ [cytosol] + 1,2-didodecanoyl-sn-glycerol 3-phosphate [periplasm] + Phosphate [cytosol]
   Genes: k141_1_67 or k141_3_157

82. Phosphatidate transport via ABC system (n-C14:0, periplasm) (PA140abcpp)
   ATP [cytosol] + H2O [cytosol] + 1,2-ditetradecanoyl-sn-glycerol 3-phosphate [cytosol] => ADP [cytosol] + H+ [cytosol] + 1,2-ditetradecanoyl-sn-glycerol 3-phosphate [periplasm] + Phosphate [cytosol]
   Genes: k141_3_157

83. Phosphatidate transport via ABC system (n-C14:1, periplasm) (PA141abcpp)
   ATP [cytosol] + H2O [cytosol] + 1,2-ditetradec-7-enoyl-sn-glycerol 3-phosphate [cytosol] => ADP [cytosol] + H+ [cytosol] + 1,2-ditetradec-7-enoyl-sn-glycerol 3-phosphate [periplasm] + Phosphate [cytosol]
   Genes: k141_3_157

84. Phosphatidate transport via ABC system (n-C16:0, periplasm) (PA160abcpp)
   ATP [cytosol] + H2O [cytosol] + 1,2-dihexadecanoyl-sn-glycerol 3-phosphate [cytosol] => ADP [cytosol] + H+ [cytosol] + 1,2-dihexadecanoyl-sn-glycerol 3-phosphate [periplasm] + Phosphate [cytosol]
   Genes: k141_1_67 or k141_3_157